Lactobacillus salivarius strain JCM 1042 (Tjmoutinho/Lactobacillus): Exchange and demand reactions
Organism: Ligilactobacillus salivarius
86 reactions.

Boundary reactions, extracellular, both ways: H+; L-methionine R-oxide; Pb; Glycine; L-alanylglycine; ala-L-Thr-L; ala-L-glu-L; Salicin; Cd2+; GLUM; D-Fructose; H2O; L-Glutamate; Na+; Cu2+; Glycerol-3-phosphate; D-Mannitol; Cys-Gly; NH3; Maltose; Glycerol; Gly-Met; Phosphate; L-Methionine; Zn2+; ala-L-asp-L; Sucrose; Dulcose; Gly-Phe; D-Serine; L-Serine; D-Methionine; N-Acetyl-D-glucosamine; Gly-Cys; Ursin; XAN; Gly-Gln; Riboflavin; Sorbitol; D-Alanine; Mg; L-Malate; D-Mannose; L-Lysine; Gly-Tyr; fe3; Mn2+; Co2+; L-Methionine S-oxide; 2-Oxoglutarate; Hg2+; Ala-Leu; gly-asp-L; D-Glucose; TRHL; HYXN; gly-pro-L; Gly-Leu; BIOT; O2; gly-glu-L; Ala-Gln; Uracil; met-L-ala-L; gly-asn-L; K+; Ala-His; CELB; CO2; Thiamin; L-Valine; Lanosterol; NADP; L-Isoleucine; Spermidine; Guanosine; Sulfate; Folate; Cl-; L-Tryptophan; Ca2+; Menaquinone 7; CoA; Heme; ocdca.
Boundary reactions, cytosol, both ways: Biomass.